AGORA2 Bacteroides vulgatus ERR2221276: Vitamin B6 metabolism
Organism: Bacteroides vulgatus ERR2221276
13 reactions and 8 genes.

- D-Erythrose 4-phosphate + Water + Nicotinamide adenine dinucleotide ⇌ 4-Phospho-D-erythronate + 2 proton + Nicotinamide adenine dinucleotide - reduced in the cytosol. Erythrose 4-phosphate dehydrogenase (EC 1.2.1.72), encoded by ERR2221276.contigs.RAST.CDS.1435.
- 4-Phospho-D-erythronate + Nicotinamide adenine dinucleotide ⇌ proton + Nicotinamide adenine dinucleotide - reduced + 2-Oxo-3-hydroxy-4-phosphobutanoate in the cytosol. Erythronate 4-phosphate (4per) dehydrogenase (EC 1.1.1.290), encoded by ERR2221276.contigs.RAST.CDS.2748.
- L-glutamate + 2-Oxo-3-hydroxy-4-phosphobutanoate ⇌ 2-Oxoglutarate + O-Phospho-4-hydroxy-L-threonine in the cytosol. O-Phospho-4-hydroxy-L-threonine:2-oxoglutarate aminotransferase (EC 2.6.1.52), encoded by ERR2221276.contigs.RAST.CDS.75.
- Water + O-Phospho-4-hydroxy-L-threonine → 4-Hydroxy-L-threonine + hydrogenphosphate in the cytosol. 4-Hydroxy-L-threonine synthase (EC 4.2.3.1), encoded by ERR2221276.contigs.RAST.CDS.2130.
- Nicotinamide adenine dinucleotide + O-Phospho-4-hydroxy-L-threonine ⇌ 2-Amino-3-oxo-4-phosphonooxybutyrate + proton + Nicotinamide adenine dinucleotide - reduced in the cytosol. NAD-dependent threonine 4-phosphate dehydrogenase (EC 1.1.1.262), encoded by ERR2221276.contigs.RAST.CDS.967.
- 3-Amino-2-oxopropyl phosphate + 1-deoxy-D-xylulose 5-phosphate → 2 Water + proton + Pyridoxine 5-phosphate + hydrogenphosphate in the cytosol. pyridoxine 5-phosphate synthase (EC 2.6.99.2), encoded by ERR2221276.contigs.RAST.CDS.714.
- O2 + Pyridoxine 5-phosphate → Hydrogen peroxide + Pyridoxal 5-phosphate in the cytosol. Pyridoxine 5-Phosphate Oxidase (EC 1.4.3.5), encoded by ERR2221276.contigs.RAST.CDS.4119.
- Nicotinamide adenine dinucleotide + Pyridoxine 5-phosphate → proton + Nicotinamide adenine dinucleotide - reduced + Pyridoxal 5-phosphate in the cytosol. pyridoxine 5-phosphate oxidase (anaerboic (EC 1.4.3.5), no gene assigned.
- Glyceraldehyde 3-phosphate + L-glutamine + D-ribulose 5-phosphate(2-) → L-glutamate + 3 Water + proton + hydrogenphosphate + Pyridoxal 5-phosphate in the cytosol. Pyridoxine biosynthesis glutamine amidotransferase (EC 2.4.2.-), no gene assigned.
- ATP + Pyridoxamine → ADP + proton + Pyridoxamine 5-phosphate in the cytosol. Pyridoxamine Kinase (EC 2.7.1.35), encoded by ERR2221276.contigs.RAST.CDS.2780.
- Water + O2 + Pyridoxamine 5-phosphate → Hydrogen peroxide + Ammonium + Pyridoxal 5-phosphate in the cytosol. Pyridoxamine 5-Phosphate Oxidase (EC 1.4.3.5), encoded by ERR2221276.contigs.RAST.CDS.4119.
- ATP + Pyridoxal → ADP + proton + Pyridoxal 5-phosphate in the cytosol. Pyridoxal Kinase (EC 2.7.1.35), encoded by ERR2221276.contigs.RAST.CDS.2780.
- ATP + Pyridoxine → ADP + proton + Pyridoxine 5-phosphate in the cytosol. Pyridoxine Kinase (EC 2.7.1.35), encoded by ERR2221276.contigs.RAST.CDS.2780.